Psychrobacter_sp__S18_bc14__testmultiplegenomes_RAST_fbamodel_SEED_model (TheMEMOLab/SalmonMicrobialGenomeAtlas_SMGA): Arginine and proline metabolism
Organism: Psychrobacter sp.
21 reactions and 32 genes.
The model file names no subsystems; reactions are grouped by the subsystem or pathway that their identifiers have in BiGG, VMH, KEGG or MetaCyc, so a group may be only a fragment of its pathway.

- H2O + H+ + Creatinine <=> NH3 + N-Methylhydantoin in the cytosol_0. Creatinine iminohydrolase (EC 3.5.4.1, 3.5.4.21), encoded by Psychrobacter_sp._S18_bc14__testmultiplegenomes.RAST.CDS.1741.
- 2-Oxoglutarate + N-Acetylornithine <=> L-Glutamate + 2-Acetamido-5-oxopentanoate in the cytosol_0. N2-Acetyl-L-ornithine:2-oxoglutarate aminotransferase (EC 2.6.1.11), encoded by Psychrobacter_sp._S18_bc14__testmultiplegenomes.RAST.CDS.538.
- ATP + L-Glutamate => ADP + L-Glutamyl 5-phosphate in the cytosol_0. ATP:L-glutamate 5-phosphotransferase (EC 2.7.2.11), encoded by Psychrobacter_sp._S18_bc14__testmultiplegenomes.RAST.CDS.1285.
- NADPH + H+ + L-Glutamyl 5-phosphate => NADP + Phosphate + L-Glutamate5-semialdehyde in the cytosol_0. L glutamate 5 semialdehyde NADP plus 5 oxidoreductase phosphorylating (EC 1.2.1.41), encoded by Psychrobacter_sp._S18_bc14__testmultiplegenomes.RAST.CDS.2840 or Psychrobacter_sp._S18_bc14__testmultiplegenomes.RAST.CDS.2841.
- L-Glutamate5-semialdehyde => H2O + H+ + 1-Pyrroline-5-carboxylate in the cytosol_0. L-glutamate 5-semialdehyde dehydratase (spontaneous), encoded by unknown gene.
- FAD + L-Proline <=> FADH2 + 1-Pyrroline-5-carboxylate in the cytosol_0. Proline dehydrogenase (EC 1.5.99.8), encoded by Psychrobacter_sp._S18_bc14__testmultiplegenomes.RAST.CDS.858 or Psychrobacter_sp._S18_bc14__testmultiplegenomes.RAST.CDS.856 or Psychrobacter_sp._S18_bc14__testmultiplegenomes.RAST.CDS.859 or Psychrobacter_sp._S18_bc14__testmultiplegenomes.RAST.CDS.857 or Psychrobacter_sp._S18_bc14__testmultiplegenomes.RAST.CDS.855.
- NADP + L-Proline <=> NADPH + 2 H+ + 1-Pyrroline-5-carboxylate in the cytosol_0. L-Proline:NADP+ 5-oxidoreductase (EC 1.5.1.2), encoded by Psychrobacter_sp._S18_bc14__testmultiplegenomes.RAST.CDS.2627.
- NAD + L-Proline <=> NADH + 2 H+ + 1-Pyrroline-5-carboxylate in the cytosol_0. L-Proline:NAD+ 5-oxidoreductase (EC 1.5.1.2), encoded by Psychrobacter_sp._S18_bc14__testmultiplegenomes.RAST.CDS.2627.
- H2O + NAD + L-Glutamate5-semialdehyde => NADH + L-Glutamate + 2 H+ in the cytosol_0. L-Glutamate 5-semialdehyde:NAD+ oxidoreductase (EC 1.2.1.88, 1.5.1.12), encoded by Psychrobacter_sp._S18_bc14__testmultiplegenomes.RAST.CDS.855 or Psychrobacter_sp._S18_bc14__testmultiplegenomes.RAST.CDS.859 or Psychrobacter_sp._S18_bc14__testmultiplegenomes.RAST.CDS.856 or Psychrobacter_sp._S18_bc14__testmultiplegenomes.RAST.CDS.857 or Psychrobacter_sp._S18_bc14__testmultiplegenomes.RAST.CDS.858.
- Acetyl-CoA + L-Glutamate => CoA + H+ + N-Acetyl-L-glutamate in the cytosol_0. Acetyl-CoA:L-glutamate N-acetyltransferase (EC 2.3.1.1), encoded by (Psychrobacter_sp._S18_bc14__testmultiplegenomes.RAST.CDS.2211 or Psychrobacter_sp._S18_bc14__testmultiplegenomes.RAST.CDS.762) or Psychrobacter_sp._S18_bc14__testmultiplegenomes.RAST.CDS.1562.
- L-Glutamate + N-Acetylornithine <=> Ornithine + N-Acetyl-L-glutamate in the cytosol_0. N2-Acetyl-L-ornithine:L-glutamate N-acetyltransferase (EC 2.3.1.35), encoded by Psychrobacter_sp._S18_bc14__testmultiplegenomes.RAST.CDS.762.
- Ornithine + H+ => CO2 + Putrescine in the cytosol_0. L ornithine carboxy lyase putrescine forming (EC 4.1.1.17), encoded by Psychrobacter_sp._S18_bc14__testmultiplegenomes.RAST.CDS.2385 or Psychrobacter_sp._S18_bc14__testmultiplegenomes.RAST.CDS.2384.
- NADPH + H+ + Putrescine + L-Aspartate4-semialdehyde <=> H2O + NADP + (2S)-2-amino-5-[(3-aminopropyl)amino]pentanoate in the cytosol_0. carboxyspermidine NADP plus oxidoreductase (EC 1.5.1.-, 1.5.1.43), encoded by Psychrobacter_sp._S18_bc14__testmultiplegenomes.RAST.CDS.395.
- H+ + (2S)-2-amino-5-[(3-aminopropyl)amino]pentanoate => CO2 + Spermidine in the cytosol_0. carboxyspermidine carboxy-lyase (spermidine-forming) (EC 4.1.1.-, 4.1.1.96), encoded by Psychrobacter_sp._S18_bc14__testmultiplegenomes.RAST.CDS.392 or Psychrobacter_sp._S18_bc14__testmultiplegenomes.RAST.CDS.393.
- Ornithine => NH3 + L-Proline in the cytosol_0. L ornithine ammonia lyase cyclizing L proline forming (EC 4.3.1.12), encoded by Psychrobacter_sp._S18_bc14__testmultiplegenomes.RAST.CDS.826.
- Ornithine + Carbamoylphosphate => Phosphate + H+ + Citrulline in the cytosol_0. Carbamoyl-phosphate:L-ornithine carbamoyltransferase (EC 2.1.3.3), encoded by Psychrobacter_sp._S18_bc14__testmultiplegenomes.RAST.CDS.451.
- ATP + N-Acetyl-L-glutamate <=> ADP + n-acetylglutamyl-phosphate in the cytosol_0. ATP:N-acetyl-L-glutamate 5-phosphotransferase (EC 2.7.2.8), encoded by Psychrobacter_sp._S18_bc14__testmultiplegenomes.RAST.CDS.3238.
- NADPH + H+ + n-acetylglutamyl-phosphate => NADP + Phosphate + 2-Acetamido-5-oxopentanoate in the cytosol_0. N acetyl L glutamate 5 semialdehyde NADP plus 5 oxidoreductase phosphrylating (EC 1.2.1.38), encoded by Psychrobacter_sp._S18_bc14__testmultiplegenomes.RAST.CDS.1283 or Psychrobacter_sp._S18_bc14__testmultiplegenomes.RAST.CDS.1282.
- H2O + 4-Guanidinobutanoate <=> Urea + GABA in the cytosol_0. 4-Guanidinobutanoate amidinohydrolase (EC 3.5.3.7), encoded by Psychrobacter_sp._S18_bc14__testmultiplegenomes.RAST.CDS.236 or Psychrobacter_sp._S18_bc14__testmultiplegenomes.RAST.CDS.234 or Psychrobacter_sp._S18_bc14__testmultiplegenomes.RAST.CDS.235.
- H2O + NADP + 4-Aminobutanal => NADPH + 2 H+ + GABA in the cytosol_0. 4-Aminobutyraldehyde:NAD+ oxidoreductase (EC 1.2.1.3), encoded by Psychrobacter_sp._S18_bc14__testmultiplegenomes.RAST.CDS.932 or Psychrobacter_sp._S18_bc14__testmultiplegenomes.RAST.CDS.241 or Psychrobacter_sp._S18_bc14__testmultiplegenomes.RAST.CDS.354 or Psychrobacter_sp._S18_bc14__testmultiplegenomes.RAST.CDS.355 or Psychrobacter_sp._S18_bc14__testmultiplegenomes.RAST.CDS.1432.
- H2O + NAD + 4-Aminobutanal => NADH + 2 H+ + GABA in the cytosol_0. 4-aminobutanal:NAD+ 1-oxidoreductase (EC 1.2.1.-, 1.2.1.19, 1.2.1.3), encoded by Psychrobacter_sp._S18_bc14__testmultiplegenomes.RAST.CDS.241 or Psychrobacter_sp._S18_bc14__testmultiplegenomes.RAST.CDS.932 or Psychrobacter_sp._S18_bc14__testmultiplegenomes.RAST.CDS.354 or Psychrobacter_sp._S18_bc14__testmultiplegenomes.RAST.CDS.1432 or Psychrobacter_sp._S18_bc14__testmultiplegenomes.RAST.CDS.355.